SRR9222021.asm1 (Gibbons-Lab/2021_microbiome_course_data): Glycine, serine and threonine metabolism
Organism: an organism or community that the file does not name
7 reactions and 10 genes.
The model file names no subsystems; reactions are grouped by the subsystem or pathway that their identifiers have in BiGG, VMH, KEGG or MetaCyc, so a group may be only a fragment of its pathway.

reaction | equation | compartment | EC | gene rule | PMID
CHOLD3 | Choline + NADP+ → Betaine aldehyde + H+ + NADPH | cytosol | - | k141_35_22 | -
Betaine-aldehyde dehydrogenase | Betaine aldehyde + H2O + NAD+ → Glycine betaine + 2 H+ + NADH | cytosol | 1.2.1.8 | k141_65_62 | -
Glycine-cleavage complex | Glycine + H+ + Lipoylprotein S2X → S Aminomethyldihydrolipoylprotein CH6NS2X + CO2 | cytosol | 1.4.4.2 | k141_129_56 or (k141_128_118 and k141_129_56) or (k141_129_56 and k141_35_30 and k141_51_15) | -
2-Oxobutanoate dehydrogenase, cytosolic | 2-Oxobutanoate + CoA + NAD+ → CO2 + NADH + Propanoyl-CoA | cytosol | - | (k141_35_30 and k141_35_33) or (k141_35_33 and k141_4_56) | -
SERDA | L-Serine → 2-aminoprop-2-enoate + H2O + H+ | cytosol | - | k141_35_144 | -
APDH | 2-aminoprop-2-enoate + H2O + H+ → Ammonium + Pyruvate | cytosol | - | - | -
Serine racemase | L-Serine ⇌ D-Serine | cytosol | 5.1.1.10, 5.1.1.18 | k141_88_36 | -

Genes: k141_65_62, k141_35_22, k141_129_56, k141_128_118, k141_35_30, k141_51_15, k141_35_33, k141_4_56, k141_35_144, k141_88_36